Path2Models BMID000000141053: Zeatin biosynthesis
Organism: Buchnera aphidicola subsp. Acyrthosiphon pisum (strain TLW03)
1 reaction and 1 gene.
The model assigns no subsystems; reactions are grouped by the KEGG pathway of their KEGG reaction, so a group may be only a fragment of its pathway. Arrows are two-way because the pipeline did not curate directions.

- Dimethylallyl diphosphate + polynucleotide ⇌ diphosphate(3-) + tRNA containing 6-isopentenyladenosine in the intracellular. delta2-isopentenyl-diphosphate:tRNA isopentenyltransferase (EC 2.5.1.75, 2.5.1.8), encoded by CWQ_03020.